AGORA2 Staphylococcus aureus subsp aureus 132: Galactose metabolism
Organism: Staphylococcus aureus subsp aureus 132
9 reactions and 6 genes.

reaction | equation | compartment | EC | gene rule | PMID
6PGALSZ: 6-phospho-beta-galactosidase | H2O + Lactose 6-phosphate <-> 6-Phospho-D-galactose + D-glucose | cytosol | 3.2.1.85 | - | -
6PGALSZ2i: 6-phospho-beta-galactosidase | H2O + Lactose 6-phosphate <-> 6-Phospho-D-galactose + beta D-glucose | cytosol | 3.2.1.85 | SA132E_RS0112440 | -
GAL6PI: galactose-6-phosphate isomerase | 6-Phospho-D-galactose <-> D-Tagatose 6-phosphate | cytosol | 5.3.1.26 | - | -
GLTPD: Galactitol-1-phosphate dehydrogenase | Galactitol 1-phosphate + NAD+ <-> H+ + NADH + D-Tagatose 6-phosphate | cytosol | 1.1.1.251 | SA132E_RS0101610 | -
GALK: Galactokinase | ATP + D-Galactose -> ADP + D-galactopyranose 1-phosphate + H+ | cytosol | 2.7.1.6 | - | -
UGLT: UDPglucose-Hexose-1-Phosphate Uridylyltransferase | D-galactopyranose 1-phosphate + UDPglucose <-> D-Glucose 1-phosphate + UDP-D-galactose(2-) | cytosol | 2.7.7.12 | - | -
GALU: UTP-Glucose-1-Phosphate Uridylyltransferase | D-Glucose 1-phosphate + H+ + UTP <-> Diphosphate + UDPglucose | cytosol | 2.7.7.9 | SA132E_RS0114115 | -
UDPG4E: UDPglucose 4-Epimerase | UDPglucose <-> UDP-D-galactose(2-) | cytosol | 5.1.3.2 | SA132E_RS0101185 or SA132E_RS0100995 | -
TGBPA: Tagatose-bisphosphate aldolase | D-Tagatose 1,6-biphosphate <-> Dihydroxyacetone phosphate + Glyceraldehyde 3-phosphate | cytosol | 4.1.2.40 | SA132E_RS0112455 | -